A KEGG organism pathway
Organism: Trichoplusia ni (cabbage looper) (Eukaryotes > Animals > Insects > Lepidoptera) (part 5 of 10)
The steps and any description are KEGG's general ones. This genome's genes are matched to them by orthology.

Reaction sequence 72 (genes listed for only part of it):
2) (GlcA)2 (GlcN)1 (GlcNAc)1 (LIdoA)1 (S)4 <=> (GlcA)2 (GlcN)1 (GlcNAc)1 (LIdoA)1 (S)3. G13034 + H2O <=> G13035 + Sulfate (R07812, EC 3.1.6.13). Catalysed by iduronate 2-sulfatase: Ids (113507089).
3) (GlcA)2 (GlcN)1 (GlcNAc)1 (LIdoA)1 (S)3 <=> (GlcA)2 (GlcN)1 (GlcNAc)1 (S)3. Reaction R07813. No gene is listed for this step.
4) (GlcA)2 (GlcN)1 (GlcNAc)1 (S)3 <=> (GlcA)2 (GlcN)1 (GlcNAc)1 (S)2. G13036 + H2O <=> G13037 + Sulfate (R07814, EC 3.10.1.1). Catalysed by N-sulfoglucosamine sulfohydrolase: Sgsh (113508096).
5) (GlcA)2 (GlcN)1 (GlcNAc)1 (S)2 <=> (GlcA)2 (GlcNAc)2 (S)2. Acetyl-CoA + G13037 <=> CoA + G13038 (R07815, EC 2.3.1.78). Catalysed by heparan-alpha-glucosaminide N-acetyltransferase: 113494320, Hgsnat (113507582).
6) (GlcA)2 (GlcNAc)2 (S)2 <=> (GlcA)2 (GlcNAc)1 (S)2. G13038 + H2O <=> G13039 + N-Acetyl-D-glucosamine (R07816, EC 3.2.1.50). Catalysed by alpha-N-acetylglucosaminidase: Naglu (113499984).
7) (GlcA)2 (GlcNAc)1 (S)2 <=> (GlcA)2 (GlcNAc)1 (S)1. Reaction R07817. No gene is listed for this step.
8) (GlcA)2 (GlcNAc)1 (S)1 <=> (GlcA)1 (GlcNAc)1 (S)1. G13040 + H2O <=> G09660 + D-Glucuronate (R07818, EC 3.2.1.31). Catalysed by beta-glucuronidase: 113498692.
9) (GlcA)1 (GlcNAc)1 (S)1 <=> (GlcA)1 (GlcNAc)1. G09660 + H2O <=> G02632 + Sulfate (R07819, EC 3.1.6.14). Catalysed by N-acetylglucosamine-6-sulfatase: 113494214.

Reaction sequence 73:
1) L-Glutamine <=> Carbamoyl phosphate. 2 ATP + L-Glutamine + HCO3- + H2O <=> 2 ADP + Orthophosphate + L-Glutamate + Carbamoyl phosphate (R00575, EC 6.3.5.5). Catalysed by carbamoyl-phosphate synthase / aspartate carbamoyltransferase / dihydroorotase: rudimentary (113504558).
2) Carbamoyl phosphate <=> N-Carbamoyl-L-aspartate. Carbamoyl phosphate + L-Aspartate <=> Orthophosphate + N-Carbamoyl-L-aspartate (R01397, EC 2.1.3.2). Catalysed by carbamoyl-phosphate synthase / aspartate carbamoyltransferase / dihydroorotase: rudimentary.
3) N-Carbamoyl-L-aspartate <=> (S)-Dihydroorotate. (S)-Dihydroorotate + H2O <=> N-Carbamoyl-L-aspartate (R01993, EC 3.5.2.3). Catalysed by carbamoyl-phosphate synthase / aspartate carbamoyltransferase / dihydroorotase: rudimentary.
4) (S)-Dihydroorotate <=> Orotate. (S)-Dihydroorotate + Quinone <=> Orotate + Hydroquinone (R01868, EC 1.3.5.2). Catalysed by dihydroorotate dehydrogenase: Dhod (113497949).
5) Orotate + 5-Phospho-alpha-D-ribose 1-diphosphate <=> Orotidine 5'-phosphate. Orotidine 5'-phosphate + Diphosphate <=> Orotate + 5-Phospho-alpha-D-ribose 1-diphosphate (R01870, EC 2.4.2.10). Catalysed by uridine monophosphate synthetase: r-l (113492106).
6) Orotidine 5'-phosphate <=> UMP. Orotidine 5'-phosphate <=> UMP + CO2 (R00965, EC 4.1.1.23). Catalysed by uridine monophosphate synthetase: r-l.

Reaction sequence 74 (genes listed for only part of it):
1) (25S)-3alpha,7alpha,12alpha-Trihydroxy-5beta-cholestan-26-oyl-CoA <=> (24E)-3alpha,7alpha,12alpha-Trihydroxy-5beta-cholest-24-enoyl-CoA. Reaction R08735. No gene is listed for this step.
2) (24E)-3alpha,7alpha,12alpha-Trihydroxy-5beta-cholest-24-enoyl-CoA <=> (24R,25R)-3alpha,7alpha,12alpha,24-Tetrahydroxy-5beta-cholestanoyl-CoA. (24R,25R)-3alpha,7alpha,12alpha,24-Tetrahydroxy-5beta-cholestanoyl-CoA <=> (24E)-3alpha,7alpha,12alpha-Trihydroxy-5beta-cholest-24-enoyl-CoA + H2O (R04813, EC 4.2.1.107). Catalysed by (3R)-3-hydroxyacyl-CoA dehydrogenase / 3a,7a,12a-trihydroxy-5b-cholest-24-enoyl-CoA hydratase / enoyl-CoA hydratase 2: 113504311.
3) (24R,25R)-3alpha,7alpha,12alpha,24-Tetrahydroxy-5beta-cholestanoyl-CoA <=> 3alpha,7alpha,12alpha-Trihydroxy-5beta-24-oxocholestanoyl-CoA. (24R,25R)-3alpha,7alpha,12alpha,24-Tetrahydroxy-5beta-cholestanoyl-CoA + NAD+ <=> 3alpha,7alpha,12alpha-Trihydroxy-5beta-24-oxocholestanoyl-CoA + NADH + H+ (R04812, EC 1.1.1.-). Catalysed by (3R)-3-hydroxyacyl-CoA dehydrogenase / 3a,7a,12a-trihydroxy-5b-cholest-24-enoyl-CoA hydratase / enoyl-CoA hydratase 2: 113504311.
4) 3alpha,7alpha,12alpha-Trihydroxy-5beta-24-oxocholestanoyl-CoA <=> Choloyl-CoA. Propanoyl-CoA + Choloyl-CoA <=> CoA + 3alpha,7alpha,12alpha-Trihydroxy-5beta-24-oxocholestanoyl-CoA (R03719, EC 2.3.1.176). Catalysed by sterol carrier protein 2: ScpX.
5) New starting compound: (25S)-3alpha,7alpha-Dihydroxy-5beta-cholestanoyl-CoA <=> (24E)-3alpha,7alpha-Dihydroxy-5beta-cholest-24-enoyl-CoA. Reaction R08740. No gene is listed for this step.
6) (24E)-3alpha,7alpha-Dihydroxy-5beta-cholest-24-enoyl-CoA <=> (24R,25R)-3alpha,7alpha,24-Trihydroxy-5beta-cholestanoyl-CoA. (24E)-3alpha,7alpha-Dihydroxy-5beta-cholest-24-enoyl-CoA + H2O <=> (24R,25R)-3alpha,7alpha,24-Trihydroxy-5beta-cholestanoyl-CoA (R04809, EC 4.2.1.107). Catalysed by (3R)-3-hydroxyacyl-CoA dehydrogenase / 3a,7a,12a-trihydroxy-5b-cholest-24-enoyl-CoA hydratase / enoyl-CoA hydratase 2: 113504311.
7) (24R,25R)-3alpha,7alpha,24-Trihydroxy-5beta-cholestanoyl-CoA <=> 3alpha,7alpha-Dihydroxy-5beta-24-oxocholestanoyl-CoA. (24R,25R)-3alpha,7alpha,24-Trihydroxy-5beta-cholestanoyl-CoA + NAD+ <=> 3alpha,7alpha-Dihydroxy-5beta-24-oxocholestanoyl-CoA + NADH + H+ (R04810, EC 1.1.1.-). Catalysed by (3R)-3-hydroxyacyl-CoA dehydrogenase / 3a,7a,12a-trihydroxy-5b-cholest-24-enoyl-CoA hydratase / enoyl-CoA hydratase 2: 113504311.
8) 3alpha,7alpha-Dihydroxy-5beta-24-oxocholestanoyl-CoA <=> Chenodeoxycholoyl-CoA. Propanoyl-CoA + Chenodeoxycholoyl-CoA <=> CoA + 3alpha,7alpha-Dihydroxy-5beta-24-oxocholestanoyl-CoA (R04811, EC 2.3.1.176). Catalysed by sterol carrier protein 2: ScpX.

Reaction sequence 75 (genes listed for only part of it):
1) L-Glutamyl-tRNA(Glu) <=> (S)-4-Amino-5-oxopentanoate. Reaction R04109. No gene is listed for this step.
2) (S)-4-Amino-5-oxopentanoate <=> 5-Aminolevulinate. Reaction R02272. No gene is listed for this step.
3) 5-Aminolevulinate <=> Porphobilinogen. Reaction R00036 (113494620), as in step 2 of reaction sequence 15.
4) Porphobilinogen <=> Hydroxymethylbilane. Reaction R00084 (l(3)02640), as in step 3 of reaction sequence 15.
5) Hydroxymethylbilane <=> Uroporphyrinogen III. Reaction R03165 (Uros1), as in step 4 of reaction sequence 15.
6) Uroporphyrinogen III <=> Coproporphyrinogen III. Reaction R03197 (Urod), as in step 5 of reaction sequence 15.
7) Coproporphyrinogen III <=> Coproporphyrin III. Coproporphyrinogen III + 3 Oxygen <=> Coproporphyrin III + 3 Hydrogen peroxide (R04178, EC 1.3.3.15). Catalysed by protoporphyrinogen/coproporphyrinogen III oxidase: Ppox, 113506433.
8) Coproporphyrin III <=> Fe-coproporphyrin III. Fe-coproporphyrin III + 2 H+ <=> Coproporphyrin III + Fe2+ (R11329, EC 4.99.1.9). Catalysed by protoporphyrin/coproporphyrin ferrochelatase: FeCH.
9) Fe-coproporphyrin III <=> Heme. Reaction R11522. No gene is listed for this step.

Reaction sequence 76 (genes listed for only part of it):
1) L-Tryptophan <=> L-Formylkynurenine. L-Tryptophan + Oxygen <=> L-Formylkynurenine (R00678, EC 1.13.11.11). Catalysed by tryptophan 2,3-dioxygenase: vermilion (113499804).
2) L-Formylkynurenine <=> L-Kynurenine. L-Formylkynurenine + H2O <=> Formate + L-Kynurenine (R01959, EC 3.5.1.9). Catalysed by arylformamidase: 113492551.
3) L-Kynurenine <=> 3-Hydroxy-L-kynurenine. L-Kynurenine + Oxygen + NADPH + H+ <=> 3-Hydroxy-L-kynurenine + NADP+ + H2O (R01960, EC 1.14.13.9). Catalysed by kynurenine 3-monooxygenase: cn (113504406).
4) 3-Hydroxy-L-kynurenine <=> 3-Hydroxyanthranilate. 3-Hydroxy-L-kynurenine + H2O <=> 3-Hydroxyanthranilate + L-Alanine (R02668, EC 3.7.1.3). Catalysed by kynureninase: Kynu (113493770).
5) 3-Hydroxyanthranilate <=> 2-Amino-3-carboxymuconate semialdehyde. Reaction R02665. No gene is listed for this step.
6) 2-Amino-3-carboxymuconate semialdehyde <=> Quinolinate. Quinolinate + H2O <=> 2-Amino-3-carboxymuconate semialdehyde (R04293). Non-enzymatic.
7) Quinolinate <=> Nicotinate D-ribonucleotide. Reaction R03348. No gene is listed for this step.
8) Nicotinate D-ribonucleotide <=> Deamino-NAD+. ATP + Nicotinate D-ribonucleotide <=> Diphosphate + Deamino-NAD+ (R03005, EC 2.7.7.1, 2.7.7.18). Catalysed by nicotinamide mononucleotide adenylyltransferase: Nmnat (113495149).
9) Deamino-NAD+ <=> NAD+. ATP + Deamino-NAD+ + L-Glutamine + H2O <=> AMP + Diphosphate + NAD+ + L-Glutamate (R00257, EC 6.3.5.1). Catalysed by NAD+ synthase (glutamine-hydrolysing): Nadsyn (113508446).

Reaction sequence 77 (genes listed for only part of it):
1) L-Tyrosine <=> 3,4-Dihydroxy-L-phenylalanine. L-Tyrosine + Oxygen <=> 3,4-Dihydroxy-L-phenylalanine + H2O (R00731, EC 1.14.18.1). Catalysed by tyrosinase: PPO1 (113495647), PPO2 (113496383). Alternatively: Tetrahydrobiopterin + L-Tyrosine + Oxygen <=> 3,4-Dihydroxy-L-phenylalanine + Dihydrobiopterin + H2O (R01815, EC 1.14.16.2). Catalysed by tyrosine 3-monooxygenase: ple (113493935).
2) 3,4-Dihydroxy-L-phenylalanine <=> Dopamine. 3,4-Dihydroxy-L-phenylalanine <=> Dopamine + CO2 (R02080, EC 4.1.1.28). Catalysed by aromatic-L-amino-acid/L-tryptophan decarboxylase: 113493491, 113493502.
3) Dopamine <=> L-Noradrenaline. Dopamine + 2 Ascorbate + Oxygen <=> L-Noradrenaline + 2 Monodehydroascorbate + H2O (R02535, EC 1.14.17.1). Catalysed by dopamine beta-monooxygenase: Tbh (113501985).
4) L-Noradrenaline <=> L-Adrenaline. Reaction R02533. No gene is listed for this step.

Reaction sequence 78:
1) Octanoyl-[acp] <=> [Lipoyl-carrier protein E2]-N6-octanoyl-L-lysine. Octanoyl-[acp] + Lipoyl-carrier protein E2 <=> [Lipoyl-carrier protein E2]-N6-octanoyl-L-lysine + Acyl-carrier protein (R12427, EC 2.3.1.181). Catalysed by lipoyltransferase 1: Lipt1.
2) [Lipoyl-carrier protein E2]-N6-octanoyl-L-lysine <=> Enzyme N6-(dihydrolipoyl)lysine. [Lipoyl-carrier protein E2]-N6-octanoyl-L-lysine + [Fe-S] cluster scaffold protein carrying a [4Fe-4S]2+ cluster + 2 S-Adenosyl-L-methionine + 2 Reduced [2Fe-2S] ferredoxin + 8 H+ <=> Enzyme N6-(dihydrolipoyl)lysine + [Fe-S] cluster scaffold protein + 2 Hydrogen sulfide + 4 Fe2+ + 2 L-Methionine + 2 5'-Deoxyadenosine + 2 Oxidized [2Fe-2S] ferredoxin (R12423, EC 2.8.1.8). Catalysed by lipoyl synthase: Las, 113508573.
3) From the substrate of step 1: Octanoyl-[acp] <=> [Glycine cleavage system H]-N6-octanoyl-L-lysine. Reaction R12428 (Lipt2), as in step 1 of reaction sequence 58.
4) [Glycine cleavage system H]-N6-octanoyl-L-lysine <=> Dihydrolipoylprotein. Reaction R12424 (Las, 113508573), as in step 2 of reaction sequence 58.

Reaction sequence 79 (genes listed for only part of it):
1) Dermatan sulfate <=> (GalNAc)2 (GlcA)1 (LIdoA)1 (S)3. Reaction R07820. No gene is listed for this step.
2) (GalNAc)2 (GlcA)1 (LIdoA)1 (S)3 <=> (GalNAc)2 (GlcA)1 (LIdoA)1 (S)2. G13041 + H2O <=> G13042 + Sulfate (R07821, EC 3.1.6.13). Catalysed by iduronate 2-sulfatase: Ids.
3) (GalNAc)2 (GlcA)1 (LIdoA)1 (S)2 <=> (GalNAc)2 (GlcA)1 (S)2. Reaction R07822. No gene is listed for this step.
4) (GalNAc)2 (GlcA)1 (S)2 <=> (GalNAc)2 (GlcA)1 (S)1. G12336 + H2O <=> G13043 + Sulfate (R07823, EC 3.1.6.12). Catalysed by arylsulfatase B: 113500687, 113501874.
5) (GalNAc)2 (GlcA)1 (S)1 <=> DWA-2. G13043 + H2O <=> DWA-2 + N-Acetylgalactosamine (R07824, EC 3.2.1.35). Catalysed by hyaluronoglucosaminidase: 113499184.

Reaction sequence 80 (genes listed for only part of it):
1) Keratan sulfate <=> (Gal)2 (GlcNAc)2 (S)3. Reaction R07805. No gene is listed for this step.
2) (Gal)2 (GlcNAc)2 (S)3 <=> (Gal)2 (GlcNAc)2 (S)2. Reaction R07806. No gene is listed for this step.
3) (Gal)2 (GlcNAc)2 (S)2 <=> (Gal)1 (GlcNAc)2 (S)2. Reaction R07807. No gene is listed for this step.
4) (Gal)1 (GlcNAc)2 (S)2 <=> (Gal)1 (GlcNAc)2 (S)1. G13073 + H2O <=> G13074 + Sulfate (R07808, EC 3.1.6.14). Catalysed by N-acetylglucosamine-6-sulfatase: 113494214.
5) (Gal)1 (GlcNAc)2 (S)1 <=> (Gal)1 (GlcNAc)1 (S)1. G13074 + H2O <=> G01391 + N-Acetyl-D-glucosamine (R07809, EC 3.2.1.52). Catalysed by hexosaminidase: Hexo1 (113497289), GlcNAcase3 (113498601), 113499083, Hexo2 (113501111).
Alternative to steps 4-5: (Gal)1 (GlcNAc)2 (S)2 <=> (Gal)1 (GlcNAc)1 (S)1. G13073 + H2O <=> G01391 + N-Acetyl-D-glucosamine 6-sulfate (R07810, EC 3.2.1.52). Catalysed by hexosaminidase: Hexo1, GlcNAcase3, 113499083, Hexo2.

Reaction sequence 81 (genes listed for only part of it):
1) D-Glucose 1-phosphate <=> UDP-glucose. Reaction R00289 (UGP), as in step 3 of reaction sequence 53.
2) UDP-glucose <=> Amylose. UDP-glucose + Amylose <=> UDP + Amylose (R00292, EC 2.4.1.11). Catalysed by glycogen synthase: GlyS (113498597).
3) From the substrate of step 1: D-Glucose 1-phosphate <=> ADP-glucose. Reaction R00948. No gene is listed for this step.
4) ADP-glucose <=> Amylose. Reaction R02421. No gene is listed for this step.
5) Amylose <=> Starch (R02110, EC 2.4.1.18). Catalysed by 1,4-alpha-glucan branching enzyme: AGBE (113508887).

Reaction sequence 82 (genes listed for only part of it):
1) UDP-N-acetyl-alpha-D-glucosamine <=> N-Acetyl-D-mannosamine. Reaction R00414. No gene is listed for this step.
2) N-Acetyl-D-mannosamine <=> N-Acetyl-D-mannosamine 6-phosphate. Reaction R02705. No gene is listed for this step.
3) N-Acetyl-D-mannosamine 6-phosphate <=> N-Acetylneuraminate 9-phosphate. N-Acetylneuraminate 9-phosphate + Orthophosphate <=> N-Acetyl-D-mannosamine 6-phosphate + Phosphoenolpyruvate + H2O (R04435, EC 2.5.1.56, 2.5.1.57). Catalysed by sialic acid synthase: NANS (113496613), 113506267.
4) N-Acetylneuraminate 9-phosphate <=> N-Acetylneuraminate. N-Acetylneuraminate 9-phosphate + H2O <=> N-Acetylneuraminate + Orthophosphate (R01805, EC 3.1.3.29). Catalysed by N-acylneuraminate-9-phosphatase: 113498930.
5) N-Acetylneuraminate <=> CMP-N-acetylneuraminate. CTP + N-Acetylneuraminate <=> Diphosphate + CMP-N-acetylneuraminate (R01117, EC 2.7.7.43). Catalysed by N-acylneuraminate/3-deoxy-D-glycero-D-galacto-nononate cytidylyltransferase: Csas (113508728).
6) CMP-N-acetylneuraminate <=> CMP-N-glycoloylneuraminate. Reaction R01115. No gene is listed for this step.

Reaction sequence 83 (genes listed for only part of it):
1) (Gal)2 (GlcA)1 (Xyl)1 (Ser)1 <=> (Gal)2 (GalNAc)1 (GlcA)1 (Xyl)1 (Ser)1. Reaction R05929. No gene is listed for this step.
2) (Gal)2 (GalNAc)1 (GlcA)1 (Xyl)1 (Ser)1 <=> (Gal)2 (GalNAc)1 (GlcA)2 (Xyl)1 (Ser)1. UDP-D-glucuronate + G00158 <=> UDP + G00159 (R05931, EC 2.4.1.226). Catalysed by chondroitin polymerizing factor: Chpf (113493714); chondroitin sulfate synthase: Chsy (113503593).
3) (Gal)2 (GalNAc)1 (GlcA)2 (Xyl)1 (Ser)1 <=> (Gal)2 (GalNAc)2 (GlcA)2 (Xyl)1 (Ser)1. UDP-N-acetyl-D-galactosamine + G00159 <=> UDP + G00160 (R05932, EC 2.4.1.175). Catalysed by chondroitin polymerizing factor: Chpf; chondroitin sulfate synthase: Chsy.

Reaction sequence 84 (genes listed for only part of it):
1) L-Tryptophan <=> 5-Hydroxy-L-tryptophan. Tetrahydrobiopterin + L-Tryptophan + Oxygen <=> 5-Hydroxy-L-tryptophan + Dihydrobiopterin + H2O (R01814, EC 1.14.16.4). Catalysed by tryptophan 5-monooxygenase: Trhn (113499708).
2) 5-Hydroxy-L-tryptophan <=> Serotonin. 5-Hydroxy-L-tryptophan <=> Serotonin + CO2 (R02701, EC 4.1.1.28). Catalysed by aromatic-L-amino-acid/L-tryptophan decarboxylase: 113493491, 113493502.
3) Serotonin <=> N-Acetylserotonin. Reaction R02911. No gene is listed for this step.
4) N-Acetylserotonin <=> Melatonin. Reaction R03130. No gene is listed for this step.

Reaction sequence 85 (genes listed for only part of it):
1) N-Acylsphingosine <=> Galactosylceramide. UDP-alpha-D-galactose + N-Acylsphingosine <=> UDP + Galactosylceramide (R01500, EC 2.4.1.47). Catalysed by ceramide galactosyltransferase: UGT48C1 (113504541).
2) Galactosylceramide <=> Sulfatide. Reaction R04017. No gene is listed for this step.
3) New starting compound: 1-Alkyl-2-acylglycerol <=> Galactosyl-1-alkyl-2-acylglycerol. 1-Alkyl-2-acylglycerol + UDP-alpha-D-galactose <=> Galactosyl-1-alkyl-2-acylglycerol + UDP (R10804, EC 2.4.1.47). Catalysed by ceramide galactosyltransferase: UGT48C1.
4) Galactosyl-1-alkyl-2-acylglycerol <=> Seminolipid. Reaction R10805. No gene is listed for this step.

Reaction sequence 86 (genes listed for only part of it):
1) Phosphatidate <=> CDP-diacylglycerol. CTP + Phosphatidate <=> Diphosphate + CDP-diacylglycerol (R01799, EC 2.7.7.41). Catalysed by phosphatidate cytidylyltransferase: Cds (113502423).
2) CDP-diacylglycerol <=> Phosphatidylserine. Reaction R01800. No gene is listed for this step.
3) Phosphatidylserine <=> Phosphatidylethanolamine. Phosphatidylserine <=> Phosphatidylethanolamine + CO2 (R02055, EC 4.1.1.65). Catalysed by phosphatidylserine decarboxylase: Pisd (113509045).

Further reactions:
(25R)-3alpha,7alpha,12alpha-Trihydroxy-5beta-cholestan-26-oyl-CoA <=> (25S)-3alpha,7alpha,12alpha-Trihydroxy-5beta-cholestan-26-oyl-CoA (R08734, EC 5.1.99.4). Catalysed by alpha-methylacyl-CoA racemase: Amacr (113493293).
(25R)-3alpha,7alpha-Dihydroxy-5beta-cholestanoyl-CoA <=> (25S)-3alpha,7alpha-Dihydroxy-5beta-cholestanoyl-CoA (R08739, EC 5.1.99.4). Catalysed by alpha-methylacyl-CoA racemase: Amacr.
Delta7-Avenasterol <=> 5-Dehydroavenasterol. Delta7-Avenasterol + 2 Ferrocytochrome b5 + Oxygen + 2 H+ <=> 5-Dehydroavenasterol + 2 Ferricytochrome b5 + 2 H2O (R07486, EC 1.14.19.20). Catalysed by Delta7-sterol 5-desaturase: 113500445.
Isofucosterol <=> beta-Sitosterol. Isofucosterol + NADPH + H+ <=> beta-Sitosterol + NADP+ (R07488, EC 1.3.1.-). Catalysed by Delta24-sterol reductase: 113498100, 113501990.
Episterol <=> 5-Dehydroepisterol. Episterol + 2 Ferrocytochrome b5 + Oxygen + 2 H+ <=> 5-Dehydroepisterol + 2 Ferricytochrome b5 + 2 H2O (R07491, EC 1.14.19.20). Catalysed by Delta7-sterol 5-desaturase: 113500445.
24-Methylenecholesterol <=> Campesterol. 24-Methylenecholesterol + NADPH + H+ <=> Campesterol + NADP+ (R07493, EC 1.3.1.-). Catalysed by Delta24-sterol reductase: 113498100, 113501990.
4,4-Dimethyl-5alpha-cholesta-8,14,24-trien-3beta-ol <=> 14-Demethyllanosterol. 14-Demethyllanosterol + NADP+ <=> 4,4-Dimethyl-5alpha-cholesta-8,14,24-trien-3beta-ol + NADPH + H+ (R05639, EC 1.3.1.70). Catalysed by Delta14-sterol reductase (lamin-B receptor): LBR (113505366).
Zymosterol <=> 5alpha-Cholest-8-en-3beta-ol. Zymosterol + NADPH + H+ <=> 5alpha-Cholest-8-en-3beta-ol + NADP+ (R07498, EC 1.3.1.72). Catalysed by Delta24-sterol reductase: 113498100, 113501990.
Lathosterol <=> 7-Dehydrocholesterol. Lathosterol + 2 Ferrocytochrome b5 + Oxygen + 2 H+ <=> 7-Dehydrocholesterol + 2 Ferricytochrome b5 + 2 H2O (R07215, EC 1.14.19.20). Catalysed by Delta7-sterol 5-desaturase: 113500445.
OPC8-CoA <=> trans-2-Enoyl-OPC8-CoA. OPC8-CoA + FAD <=> trans-2-Enoyl-OPC8-CoA + FADH2 (R07888, EC 1.3.3.6). Catalysed by acyl-CoA oxidase: ACOX1, 113496635, 113496636, 113496641, 113496642, 113496643, 113508797, Acox3.
OPC6-CoA <=> trans-2-Enoyl-OPC6-CoA. OPC6-CoA + FAD <=> trans-2-Enoyl-OPC6-CoA + FADH2 (R07892, EC 1.3.3.6). Catalysed by acyl-CoA oxidase: ACOX1, 113496635, 113496636, 113496641, 113496642, 113496643, 113508797, Acox3.
OPC4-CoA <=> trans-2-Enoyl-OPC4-CoA. OPC4-CoA + FAD <=> trans-2-Enoyl-OPC4-CoA + FADH2 (R07896, EC 1.3.3.6). Catalysed by acyl-CoA oxidase: ACOX1, 113496635, 113496636, 113496641, 113496642, 113496643, 113508797, Acox3.
4-Coumarate <=> p-Coumaroyl-CoA. ATP + 4-Coumarate + CoA <=> AMP + Diphosphate + p-Coumaroyl-CoA (R01616, EC 6.2.1.12). Catalysed by 4-coumarate--CoA ligase: 113493414, 113493425, 113494006, 113494011, 113494017, 113494025, 113494034, 113494041, 113495702, 113495710, 113495711, 113495820, 113495822, 113495823, 113495824, 113496203, 113496416, 113496931, 113500417, 113502951, 113504203, 113504704, 113504705, 113508033.
Pyruvate <=> Oxaloacetate. ATP + Pyruvate + HCO3- <=> ADP + Orthophosphate + Oxaloacetate (R00344, EC 6.4.1.1). Catalysed by pyruvate carboxylase: 113503833, 113503835, 113503974.
Citrate <=> Acetyl-CoA. ATP + Citrate + CoA <=> ADP + Orthophosphate + Acetyl-CoA + Oxaloacetate (R00352, EC 2.3.3.8). Catalysed by ATP citrate (pro-S)-lyase: ATPCL (113505697).
2-Oxoglutarate <=> L-Glutamate. L-Glutamate + NADP+ + H2O <=> 2-Oxoglutarate + Ammonia + NADPH + H+ (R00248, EC 1.4.1.3). Catalysed by glutamate dehydrogenase (NAD(P)+): 113496552, Gdh (113496832).
D-Erythrose 4-phosphate + Glycerone phosphate <=> Sedoheptulose 1,7-bisphosphate. Sedoheptulose 1,7-bisphosphate <=> Glycerone phosphate + D-Erythrose 4-phosphate (R01829, EC 4.1.2.13). Catalysed by fructose-bisphosphate aldolase, class I: Ald1, 113493246.
3-Methyl-2-oxobutanoic acid <=> L-Valine. L-Valine + 2-Oxoglutarate <=> 3-Methyl-2-oxobutanoic acid + L-Glutamate (R01214, EC 2.6.1.42). Catalysed by branched-chain amino acid aminotransferase: Bcat.
(S)-3-Methyl-2-oxopentanoic acid <=> L-Isoleucine. L-Isoleucine + 2-Oxoglutarate <=> (S)-3-Methyl-2-oxopentanoic acid + L-Glutamate (R02199, EC 2.6.1.42). Catalysed by branched-chain amino acid aminotransferase: Bcat.
Dolichyl phosphate D-mannose + [Protein]-L-serine <=> (Man)1 (Ser/Thr)1. Dolichyl phosphate D-mannose + [Protein]-L-serine <=> Dolichyl phosphate + G13027 (R07620, EC 2.4.1.109). Catalysed by dolichyl-phosphate-mannose-protein mannosyltransferase: twisted (113492499), rt (113493279).
(GalNAc)1 (GlcNAc)1 (Man)1 (Rib-ol)1 (P)2 (Ser/Thr)1 <=> (GalNAc)1 (GlcNAc)1 (Man)1 (Rib-ol)2 (P)3 (Ser/Thr)1. G13093 + CDP-ribitol <=> G13094 + CMP (R12295, EC 2.7.8.-). Catalysed by fukutin-related protein: 113504065.
(GalNAc)1 (GlcNAc)1 (Man)1 (Rib-ol)2 (Xyl)1 (P)3 (Ser/Thr)1 <=> (GalNAc)1 (GlcA)1 (GlcNAc)1 (Man)1 (Rib-ol)2 (Xyl)1 (P)3 (Ser/Thr)1. G13095 + UDP-D-glucuronate <=> G13096 + UDP (R12296, EC 2.4.1.-). Catalysed by beta-1,4-glucuronyltransferase 1: 113506556.
(GalNAc)1 (GlcA)1 (GlcNAc)1 (Man)1 (Rib-ol)2 (Xyl)1 (P)3 (Ser/Thr)1 <=> (GalNAc)1 (GlcA)1 (GlcNAc)1 (Man)1 (Rib-ol)2 (Xyl)2 (P)3 (Ser/Thr)1. G13096 + UDP-D-xylose <=> G13097 + UDP (R12297, EC 2.4.2.-). Catalysed by glycosyltransferase-like protein LARGE: 113500366.
(GalNAc)1 (GlcA)1 (GlcNAc)1 (Man)1 (Rib-ol)2 (Xyl)2 (P)3 (Ser/Thr)1 <=> (GalNAc)1 (GlcA)2 (GlcNAc)1 (Man)1 (Rib-ol)2 (Xyl)2 (P)3 (Ser/Thr)1. G13097 + UDP-D-glucuronate <=> G13098 + UDP (R12298, EC 2.4.1.-). Catalysed by glycosyltransferase-like protein LARGE: 113500366.
D-Glycerate <=> 2-Phospho-D-glycerate. D-Glycerate + ATP <=> 2-Phospho-D-glycerate + ADP (R08572, EC 2.7.1.165). Catalysed by glycerate 2-kinase: 113495301.
L-Glutamate <=> L-Glutamyl-tRNA(Glu). tRNA(Glu) + L-Glutamate + ATP <=> L-Glutamyl-tRNA(Glu) + Diphosphate + AMP (R05578, EC 6.1.1.17). Catalysed by glutamyl-tRNA synthetase: GluRS-m (113492965); bifunctional glutamyl/prolyl-tRNA synthetase: GluProRS (113498448).
Malonyl-[acp] methyl ester <=> 3-Ketoglutaryl-[acp] methyl ester. Malonyl-[acp] methyl ester + Malonyl-[acyl-carrier protein] <=> 3-Ketoglutaryl-[acp] methyl ester + CO2 + Acyl-carrier protein (R10115, EC 2.3.1.179). Catalysed by 3-oxoacyl-[acyl-carrier-protein] synthase II: 113491726.
Glutaryl-[acp] methyl ester <=> 3-Ketopimeloyl-[acp] methyl ester. Glutaryl-[acp] methyl ester + Malonyl-[acyl-carrier protein] <=> 3-Ketopimeloyl-[acp] methyl ester + CO2 + Acyl-carrier protein (R10119, EC 2.3.1.179). Catalysed by 3-oxoacyl-[acyl-carrier-protein] synthase II: 113491726.
Uridine <=> alpha-D-Ribose 1-phosphate. Uridine + Orthophosphate <=> Uracil + alpha-D-Ribose 1-phosphate (R01876, EC 2.4.2.3). Catalysed by uridine phosphorylase: 113496155, 113497365, 113506298.
Riboflavin <=> FMN. ATP + Riboflavin <=> ADP + FMN (R00549, EC 2.7.1.26). Catalysed by riboflavin kinase: Rfk (113499353).
FMN <=> FAD. ATP + FMN <=> Diphosphate + FAD (R00161, EC 2.7.7.2). Catalysed by FAD synthetase: 113495247.
5-Methoxy-2-methyl-3-(all-trans-polyprenyl)benzene-1,4-diol <=> 3-Demethylubiquinol. 5-Methoxy-2-methyl-3-(all-trans-polyprenyl)benzene-1,4-diol + Reduced acceptor + Oxygen <=> 3-Demethylubiquinol + Acceptor + H2O (R12067, EC 1.14.99.60). Catalysed by 3-demethoxyubiquinol 3-hydroxylase: Coq7.
L-Cystathionine <=> L-Homocysteine. L-Cystathionine + H2O <=> L-Homocysteine + Ammonia + Pyruvate (R01286, EC 4.4.1.13). Catalysed by kynurenine---oxoglutarate transaminase / cysteine-S-conjugate beta-lyase / glutamine---phenylpyruvate transaminase: 113494547, 113494548.
(GlcNAc)3 (Man)5 (Asn)1 <=> (GlcNAc)3 (Man)3 (Asn)1. G00013 + 2 H2O <=> G00014 + 2 alpha-D-Mannose (R05984, EC 3.2.1.114). Catalysed by alpha-mannosidase II: alpha-Man-IIa (113499077).
(GlcNAc)3 (Man)3 (Asn)1 <=> (GlcNAc)4 (Man)3 (Asn)1. UDP-N-acetyl-D-glucosamine + G00014 <=> UDP + G00015 (R05985, EC 2.4.1.143). Catalysed by alpha-1,6-mannosyl-glycoprotein beta-1,2-N-acetylglucosaminyltransferase: 113508079, 113508906.
(GlcNAc)4 (Man)3 (Asn)1 <=> (GlcNAc)5 (Man)3 (Asn)1. UDP-N-acetyl-D-glucosamine + G00015 <=> UDP + G00020 (R05987, EC 2.4.1.145). Catalysed by alpha-1,3-mannosylglycoprotein beta-1,4-N-acetylglucosaminyltransferase A/B: Mgat4a (113506601).
(GlcNAc)4 (Man)3 (Asn)1 <=> Core fucose. GDP-L-fucose + G00015 <=> GDP + Core fucose (R05988, EC 2.4.1.68). Catalysed by glycoprotein 6-alpha-L-fucosyltransferase: FucT6 (113503692).
5-Carboxy-2-pentenoyl-CoA <=> (3S)-3-Hydroxyadipyl-CoA. 5-Carboxy-2-pentenoyl-CoA + H2O <=> (3S)-3-Hydroxyadipyl-CoA (R06942, EC 4.2.1.17). Catalysed by enoyl-CoA hydratase: Echs1; enoyl-CoA hydratase / long-chain 3-hydroxyacyl-CoA dehydrogenase: Mtpalpha.
(3S)-3-Hydroxyadipyl-CoA <=> 3-Oxoadipyl-CoA. (3S)-3-Hydroxyadipyl-CoA + NAD+ <=> 3-Oxoadipyl-CoA + NADH + H+ (R06941, EC 1.1.1.35). Catalysed by 3-hydroxyacyl-CoA dehydrogenase: 3HCD, 113503790.
D-Fructose 6-phosphate <=> D-Mannose 6-phosphate. D-Mannose 6-phosphate <=> D-Fructose 6-phosphate (R00772, EC 5.3.1.8). Catalysed by mannose-6-phosphate isomerase: Mpi (113505855).
Oxaloacetate <=> L-Aspartate. L-Aspartate + 2-Oxoglutarate <=> Oxaloacetate + L-Glutamate (R00355, EC 2.6.1.1). Catalysed by aspartate aminotransferase, cytoplasmic: Got1; aspartate aminotransferase, mitochondrial: Got2.
Pyruvate <=> L-Alanine. L-Alanine + 2-Oxoglutarate <=> Pyruvate + L-Glutamate (R00258, EC 2.6.1.2). Catalysed by alanine transaminase: 113498369, 113498370.
7,8-Dihydroneopterin 3'-triphosphate <=> 6-Carboxy-5,6,7,8-tetrahydropterin. 7,8-Dihydroneopterin 3'-triphosphate + H2O <=> 6-Carboxy-5,6,7,8-tetrahydropterin + Acetaldehyde + Triphosphate (R09959, EC 4.1.2.50). Catalysed by 6-pyruvoyltetrahydropterin/6-carboxytetrahydropterin synthase: 113499268, purple.
Acetate <=> Acetyl-CoA. ATP + Acetate + CoA <=> AMP + Diphosphate + Acetyl-CoA (R00235, EC 6.2.1.1). Catalysed by acetyl-CoA synthetase: AcCoAS (113494016).
L-Gulonate <=> L-Gulono-1,4-lactone. L-Gulono-1,4-lactone + H2O <=> L-Gulonate (R02933, EC 3.1.1.17). Catalysed by gluconolactonase: 113499625, 113499627, 113500183, 113500269, 113500271, 113500272, 113500276, 113500280, 113500282.
2-Oxo-3-hydroxy-4-phosphobutanoate <=> O-Phospho-4-hydroxy-L-threonine. O-Phospho-4-hydroxy-L-threonine + 2-Oxoglutarate <=> 2-Oxo-3-hydroxy-4-phosphobutanoate + L-Glutamate (R05085, EC 2.6.1.52). Catalysed by phosphoserine aminotransferase: Psat1.
Pyridoxine phosphate <=> Pyridoxal phosphate. Pyridoxine phosphate + Oxygen <=> Hydrogen peroxide + Pyridoxal phosphate (R00278, EC 1.4.3.5). Catalysed by pyridoxamine 5'-phosphate oxidase: Pnpo (113498462).
Thiamin monophosphate <=> Thiamine. Thiamin monophosphate + H2O <=> Thiamine + Orthophosphate (R02135, EC 3.1.3.1, 3.1.3.2). Catalysed by alkaline phosphatase: 113498014, 113501711, 113501927, 113503650, 113506300, 113506301; low molecular weight phosphotyrosine protein phosphatase: 113501879.
Thiamine <=> Thiamin diphosphate. ATP + Thiamine <=> AMP + Thiamin diphosphate (R00619, EC 2.7.6.2). Catalysed by thiamine pyrophosphokinase: 113500607.
L-Tryptophan <=> Tryptamine. L-Tryptophan <=> Tryptamine + CO2 (R00685, EC 4.1.1.105, 4.1.1.28). Catalysed by aromatic-L-amino-acid/L-tryptophan decarboxylase: 113493491, 113493502.
[Protein]-L-serine + UDP-N-acetyl-D-galactosamine <=> Tn antigen. UDP-N-acetyl-D-galactosamine + [Protein]-L-serine <=> UDP + Tn antigen (R05907, EC 2.4.1.41). Catalysed by polypeptide N-acetylgalactosaminyltransferase: 113493119, 113493984, Pgant2 (113497237), Pgant7 (113497274), 113498875, Pgant9 (113498917), Pgant5 (113507745), 113508547.
Tn antigen <=> Thomsen-Friedenreich antigen. UDP-D-galactose + Tn antigen <=> UDP + Thomsen-Friedenreich antigen (R05908, EC 2.4.1.122). Catalysed by glycoprotein-N-acetylgalactosamine 3-beta-galactosyltransferase: C1GalTA (113498994).
L-Threonine <=> 2-Oxobutanoate. L-Threonine <=> 2-Oxobutanoate + Ammonia (R00996, EC 4.3.1.19). Catalysed by threonine dehydratase: 113504741, 113504742, 113504743, 113504747, 113504756, 113504757, 113504968, 113504970, 113504975, 113504984, 113506708, 113506710, 113506738.
L-Cystathionine <=> L-Cysteine. L-Cystathionine + H2O <=> L-Cysteine + Ammonia + 2-Oxobutanoate (R01001, EC 4.4.1.1). Catalysed by cystathionine gamma-lyase: 113501889, 113502162, 113502163, 113502164.
L-Tyrosine <=> Tyramine. L-Tyrosine <=> Tyramine + CO2 (R00736, EC 4.1.1.28). Catalysed by aromatic-L-amino-acid/L-tryptophan decarboxylase: 113493491, 113493502.
Ammonia <=> L-Glutamine. ATP + L-Glutamate + Ammonia <=> ADP + Orthophosphate + L-Glutamine (R00253, EC 6.3.1.2). Catalysed by glutamine synthetase: 113494917, 113496121, 113508771, 113508772.

Name of this pathway: Metabolic pathways - Trichoplusia ni (cabbage looper)
KEGG pathway tnl01100
